A KEGG organism pathway
Organism: Pseudomonas putida ND6 (Prokaryotes > Bacteria > other Gammaproteobacteria > Pseudomonas)
The steps and any description are KEGG's general ones. This genome's genes are matched to them by orthology.

Reaction sequence 1
(1) L-Glutamate => N-Acetyl-L-glutamate. Acetyl-CoA + L-Glutamate <=> CoA + N-Acetyl-L-glutamate (R00259, EC 2.3.1.1). Catalysed by glutamate N-acetyltransferase / amino-acid N-acetyltransferase: YSA_02970; amino-acid N-acetyltransferase: YSA_04499.
(2) N-Acetyl-L-glutamate => N-Acetyl-L-glutamate 5-phosphate. ATP + N-Acetyl-L-glutamate <=> ADP + N-Acetyl-L-glutamate 5-phosphate (R02649, EC 2.7.2.8). Catalysed by acetylglutamate kinase: YSA_04818.
(3) N-Acetyl-L-glutamate 5-phosphate => N-Acetyl-L-glutamate 5-semialdehyde. N-Acetyl-L-glutamate 5-semialdehyde + Orthophosphate + NADP+ <=> N-Acetyl-L-glutamate 5-phosphate + NADPH + H+ (R03443, EC 1.2.1.38). Catalysed by N-acetyl-gamma-glutamyl-phosphate reductase: YSA_05869, YSA_09550.
(4) N-Acetyl-L-glutamate 5-semialdehyde => N-Acetylornithine. N-Acetylornithine + 2-Oxoglutarate <=> N-Acetyl-L-glutamate 5-semialdehyde + L-Glutamate (R02283, EC 2.6.1.11). Catalysed by acetylornithine/N-succinyldiaminopimelate aminotransferase: YSA_05753.
(5) N-Acetylornithine => L-Ornithine. N-Acetylornithine + H2O <=> Acetate + L-Ornithine (R00669, EC 3.5.1.16). Catalysed by acetylornithine deacetylase: YSA_00157, YSA_04500. Alternatively: N-Acetylornithine + L-Glutamate <=> L-Ornithine + N-Acetyl-L-glutamate (R02282, EC 2.3.1.35). Catalysed by glutamate N-acetyltransferase / amino-acid N-acetyltransferase: YSA_02970.

Reaction sequence 2
(1) Carbamoyl phosphate + L-Ornithine => L-Citrulline. Carbamoyl phosphate + L-Ornithine <=> Orthophosphate + L-Citrulline (R01398, EC 2.1.3.3). Catalysed by ornithine carbamoyltransferase: YSA_07081, YSA_07234.
(2) L-Citrulline + L-Aspartate => N-(L-Arginino)succinate. ATP + L-Citrulline + L-Aspartate <=> AMP + Diphosphate + N-(L-Arginino)succinate (R01954, EC 6.3.4.5). Catalysed by argininosuccinate synthase: YSA_07257.
(3) N-(L-Arginino)succinate => L-Arginine + Fumarate. N-(L-Arginino)succinate <=> Fumarate + L-Arginine (R01086, EC 4.3.2.1). Catalysed by argininosuccinate lyase: YSA_05369.

Reaction sequence 3 (genes listed for only part of it)
(1) Ammonia => L-Glutamine. ATP + L-Glutamate + Ammonia <=> ADP + Orthophosphate + L-Glutamine (R00253, EC 6.3.1.2). Catalysed by glutamine synthetase: YSA_01420, YSA_04193, YSA_04494, YSA_04498, YSA_04838, YSA_07803, YSA_07998, YSA_10618.
(2) L-Glutamine => Carbamoyl phosphate. 2 ATP + L-Glutamine + HCO3- + H2O <=> 2 ADP + Orthophosphate + L-Glutamate + Carbamoyl phosphate (R00575, EC 6.3.5.5). Catalysed by carbamoyl-phosphate synthase large subunit: YSA_03410; carbamoyl-phosphate synthase small subunit: YSA_03414.
(3) Carbamoyl phosphate => L-Citrulline. Reaction R01398 (YSA_07081, YSA_07234), as in step 1 of reaction sequence 2.
(4) L-Citrulline => N-(L-Arginino)succinate. Reaction R01954 (YSA_07257), as in step 2 of reaction sequence 2.
(5) N-(L-Arginino)succinate => L-Arginine. Reaction R01086 (YSA_05369), as in step 3 of reaction sequence 2.
(6) L-Arginine => CO2 + Ammonia. Reaction R13308. No gene is listed for this step.

Further reactions
  N-Acetyl-L-citrulline => L-Citrulline. N-Acetyl-L-citrulline + H2O <=> Acetate + L-Citrulline (R09107, EC 3.5.1.16). Catalysed by acetylornithine deacetylase: YSA_00157, YSA_04500.
  L-Glutamate <=> Ammonia. L-Glutamate + NAD+ + H2O <=> 2-Oxoglutarate + Ammonia + NADH + H+ (R00243, EC 1.4.1.2). Catalysed by glutamate dehydrogenase: YSA_01626.
  Ammonia <=> Carbamoyl phosphate. ATP + Ammonia + HCO3- <=> ADP + Carbamoyl phosphate + H2O (R00150, EC 2.7.2.2). Catalysed by carbamate kinase: YSA_07079.
  L-Glutamate <=> Ammonia. L-Glutamate + NADP+ + H2O <=> 2-Oxoglutarate + Ammonia + NADPH + H+ (R00248, EC 1.4.1.4). Catalysed by glutamate dehydrogenase (NADP+): YSA_06418.
  L-Arginine <=> L-Citrulline. L-Arginine + H2O <=> L-Citrulline + Ammonia (R00552, EC 3.5.3.6). Catalysed by arginine deiminase: YSA_07082.
  L-Glutamine => Ammonia. L-Glutamine + H2O <=> L-Glutamate + Ammonia (R00256, EC 3.5.1.2, 3.5.1.38, 6.3.5.5). Catalysed by glutaminase: YSA_00525; carbamoyl-phosphate synthase large subunit: YSA_03410; carbamoyl-phosphate synthase small subunit: YSA_03414; glutamin-(asparagin-)ase: YSA_00932.
  Urea => Ammonia + HCO3-. Urea + 2 H2O <=> HCO3- + 2 Ammonia (R13420, EC 3.5.1.5). Catalysed by urease subunit alpha: YSA_09908; urease subunit beta: YSA_09907; urease subunit gamma: YSA_09905.
  2-Oxoglutarate => L-Glutamate. L-Alanine + 2-Oxoglutarate <=> Pyruvate + L-Glutamate (R00258, EC 2.6.1.2). Catalysed by alanine-synthesizing transaminase: YSA_02012.

This pathway is Arginine biosynthesis - Pseudomonas putida ND6.
KEGG pathway ppi00220
Class: Metabolism > Amino acid metabolism

Modules complete in this genome
  Ornithine biosynthesis, glutamate => ornithine (M00028)
  Arginine biosynthesis, ornithine => arginine (M00844)
